Tyrosine metabolism in Escherichia coli H299
Subsystem of AGORA2 Escherichia coli H299, a genome-scale metabolic model of Escherichia coli H299, version 2.01. It holds 9 reactions and 21 genes.

1. 3, 4-Dihydroxyphenylethyleneglycol:NAD+ Oxidoreductase (34DHOXPEGOX), EC 1.1.1.1
   3,4-Dihydroxymandelaldehyde + proton + Nicotinamide adenine dinucleotide - reduced ⇌ 3,4-Dihydroxyphenylethyleneglycol + Nicotinamide adenine dinucleotide  (cytosol)
   Genes: ECOG_RS03655 or WP_000737350.1 or ECOG_RS01915 or WP_001314371.1 or ECOG_RS15590 or ECOG_RS20205 or ECOG_RS22235 or WP_001058802.1 or ECOG_RS14610 or WP_071589448.1

2. Arogenate dehydrogenase (NAD+) (L_AROND), EC 1.3.1.43
   L-Arogenate + Nicotinamide adenine dinucleotide ⇌ Carbon dioxide + Nicotinamide adenine dinucleotide - reduced + L-tyrosine  (cytosol)
   Genes: 656393.3.3618_10_23.peg

3. 2-iminoacetate synthase (2IMZS)
   S-Adenosyl-L-methionine + Nicotinamide adenine dinucleotide phosphate - reduced + L-tyrosine ⇌ 5-Deoxyadenosine + proton + Iminoglycine + L-methionine + Nicotinamide adenine dinucleotide phosphate + p-Cresol  (cytosol)
   Genes: 656393.3.5187.peg

4. Tyrosine Transaminase (TYRTA), EC 2.6.1.1, 2.6.1.5, 2.6.1.57, 2.6.1.9
   2-Oxoglutarate + L-tyrosine ⇌ 3-(4-hydroxyphenyl)pyruvate + L-glutamate  (cytosol)
   Genes: 656393.3.159_16.peg or 656393.3.1693_16_21.peg or 656393.3.1693_16_21.peg or 656393.3.2171_21.peg or 656393.3.3035_20.peg or 656393.3.540_21.peg

5. 4-Hydroxyphenylpyruvate:Oxygen Oxidoreductase (34HPPOR), EC 1.13.11.27
   3-(4-hydroxyphenyl)pyruvate + O2 → Carbon dioxide + homogentisate  (cytosol)
   Genes: ECOG_RS22500 or ECOG_RS22500

6. 4-Hydroxyphenylpyruvate:oxygen oxidoreductase (decarboxylating) (34HPPORdc)
   2 3-(4-hydroxyphenyl)pyruvate + O2 → 2 4-hydroxyphenylacetate + 2 Carbon dioxide  (cytosol)
   Genes: WP_000815360.1

7. 3-Maleylpyruvate cis-trans-isomerase (MPTI)
   Maleylpyruvate ⇌ 3-Fumarylpyruvate  (cytosol)
   Genes: WP_000861334.1

8. prephenate dehydrogenase (PPND), EC 1.3.1.12
   Nicotinamide adenine dinucleotide + Prephenate → 3-(4-hydroxyphenyl)pyruvate + Carbon dioxide + Nicotinamide adenine dinucleotide - reduced  (cytosol)
   Genes: 656393.3.3618_10_23.peg

9. PrephenateNADP+ oxidoreductase(decarboxylating) (PPND2), EC 1.3.1.13
   Nicotinamide adenine dinucleotide phosphate + Prephenate → 3-(4-hydroxyphenyl)pyruvate + Carbon dioxide + Nicotinamide adenine dinucleotide phosphate - reduced  (cytosol)
   Genes: ECOG_RS08495